One subsystem of No description (dengxiao01/model_contorl), a genome-scale metabolic model of Salinibacter ruber DSM 13855: 14 reactions and 13 genes.
The model file names no subsystems; reactions are grouped by the subsystem or pathway that their identifiers have in BiGG, VMH, KEGG or MetaCyc, so a group may be only a fragment of its pathway.

1. mnxr102438, EC 1.4.3.5
   pyridoxal 5'-phosphate + H2O2 ⇌ pyridoxine 5'-phosphate + O2  (generic compartment 1)
   Genes: pdxH;SRU_0544

2. mnxr102495, EC 1.1.1.290
   NADH + (R)-3-hydroxy-2-oxo-4-phosphooxybutanoate + H(+) ⇌ 4-phospho-D-erythronate + NAD(+)  (generic compartment 1)
   Genes: pdxB;SRU_2082

3. mnxr103050, EC 2.7.1.33
   H(+) + ADP + (R)-4'-phosphopantothenate ⇌ ATP + (R)-pantothenate  (generic compartment 1)
   Genes: coaX;SRU_0528

4. mnxr102345, EC 6.3.2.1
   diphosphate + H(+) + AMP + (R)-pantothenate ⇌ beta-alanine + ATP + (R)-pantoate  (generic compartment 1)
   Genes: panC;SRU_1411

5. mnxr96077, EC 4.1.1.11, 4.1.1.15
   L-aspartate + H(+) ⇌ CO2 + beta-alanine  (generic compartment 1)
   Genes: panD;SRU_1412

6. mnxr103355, EC 1.4.3.5
   pyridoxal 5'-phosphate + NH4(+) + H2O2 ⇌ pyridoxamine 5'-phosphate + O2 + H2O  (generic compartment 1)
   Genes: pdxH;SRU_0544

7. mnxr105140, EC 4.1.1.37
   4 CO2 + coproporphyrinogen III ⇌ 4 H(+) + uroporphyrinogen III  (generic compartment 1)
   Genes: hemE;SRU_1702

8. mnxr115959, EC 2.5.1.-, 2.5.1.141
   (2E,6E)-farnesyl diphosphate + heme b + H2O ⇌ Fe(II)-heme o + diphosphate  (generic compartment 1)
   Genes: ctaB;SRU_2369

9. mnxr146404, EC 2.2.1.9
   CO2 + 5-enolpyruvoyl-6-hydroxy-2-succinyl-cyclohex-3-ene-1-carboxylate ⇌ H(+) + 2-oxoglutarate + isochorismate  (generic compartment 1)
   Genes: menD;SRU_1351

10. mnxr153163, EC 2.7.1.148
   4-CDP-2-C-methyl-D-erythritol 2-phosphate + H(+) + ADP ⇌ ATP + 4-CDP-2-C-methyl-D-erythritol  (generic compartment 1)
   Genes: ispE;SRU_0689

11. mnxr188445, EC 2.1.2.11
   (6R)-5,10-methylene-5,6,7,8-tetrahydrofolate + 3-methyl-2-oxobutanoate + H2O ⇌ (6S)-5,6,7,8-tetrahydrofolate + 2-dehydropantoate  (generic compartment 1)
   Genes: panB;SRU_1843

12. mnxr188922, EC 2.5.1.3
   4-amino-2-methyl-5-(diphosphooxymethyl)pyrimidine + H(+) + 4-methyl-5-(2-phosphooxyethyl)-thiazole ⇌ diphosphate + thiamine phosphate  (generic compartment 1)
   Genes: thiE;SRU_1552

13. mnxr190944, EC 2.7.1.24
   3'-dephospho-CoA + ATP ⇌ H(+) + ADP + CoA  (generic compartment 1)
   Genes: coaE;SRU_2791

14. mnxr99850, EC 5.4.3.8
   (S)-4-amino-5-oxopentanoate ⇌ 5-aminolevulinate  (generic compartment 1)
   Genes: hemL;SRU_1740

Genes: panC;SRU_1411, pdxH;SRU_0544, pdxB;SRU_2082, coaX;SRU_0528, hemE;SRU_1702, ctaB;SRU_2369, menD;SRU_1351, ispE;SRU_0689, panB;SRU_1843, thiE;SRU_1552, coaE;SRU_2791, panD;SRU_1412, hemL;SRU_1740

Subsystem: Cofactor and Prosthetic Group Biosynthesis